One subsystem of AGORA2 Salmonella enterica subsp enterica serovar Agona str 32 A 00, a genome-scale metabolic model of Salmonella enterica subsp enterica serovar Agona str 32 A 00, version 2.01: 20 reactions and 29 genes.

1. N-Acetylneuraminate lyase, EC 4.1.3.3
   N-acetylneuraminate -> N-acetyl-D-mannosamine + Pyruvate  (cytosol)
   Genes: (WP_001029668.1 or SA32_RS10250) or (WP_001029668.1 or SA32_RS10250)

2. N-Acetyl-D-Mannosamine Kinase, EC 2.7.1.60
   N-acetyl-D-mannosamine + ATP -> N-acetyl-D-mannosamine 6-phosphate(2-) + ADP + proton  (cytosol)
   Genes: SA32_RS10235 or WP_000208983.1

3. N-acetylmannosamine 6-phosphate epimerase, EC 5.1.3.9
   N-acetyl-D-mannosamine 6-phosphate(2-) <-> N-acetyl-D-glucosamine 6-phosphate(2-)  (cytosol)
   Genes: SA32_RS10240 or WP_000054439.1

4. Phosphoacetylglucosamine Mutase, EC 5.4.2.3
   N-acetyl-D-glucosamine 6-phosphate(2-) <-> N-Acetyl-D-glucosamine 1-phosphate  (cytosol)
   Genes: SA32_RS26210 or WP_000816454.1

5. UDP-N-Acetylglucosamine Diphosphorylase, EC 2.7.7.23
   N-Acetyl-D-glucosamine 1-phosphate + proton + UTP -> Diphosphate + UDP-N-acetyl-alpha-D-glucosamine(2-)  (cytosol)
   Genes: 1265646.3.3324_5_4.peg

6. UDP-N-acetylglucosamine 2-epimerase, EC 5.1.3.14
   UDP-N-acetyl-alpha-D-glucosamine(2-) <-> UDP-N-acetyl-D-mannosamine  (cytosol)
   Genes: SA32_RS21620

7. UDP-N-acetyl-D-mannosamine oxidoreductase, EC 1.1.1.336
   Water + 2 Nicotinamide adenine dinucleotide + UDP-N-acetyl-D-mannosamine -> 3 proton + 2 Nicotinamide adenine dinucleotide - reduced + UDP-N-acetyl-D-mannosaminouronate  (cytosol)
   Genes: WP_000011233.1 or SA32_RS21625

8. UDP-N-acetyl-D-glucosamine 2-epimerase (Hydrolysis), EC 3.2.1.183, 5.1.3.14, 5.1.3.7
   Water + UDP-N-acetyl-alpha-D-glucosamine(2-) <-> N-acetyl-D-mannosamine + proton + UDP  (cytosol)
   Genes: SA32_RS21620

9. N-Acetyl-D-mannosamine 6-phosphate hydrolase
   N-acetyl-D-mannosamine + hydrogenphosphate <-> N-acetyl-D-mannosamine 6-phosphate(2-) + Water  (cytosol)
   Genes: WP_000830109.1

10. UDP-N-Acetylglucosamine 4-Epimerase, EC 5.1.3.7
   UDP-N-acetyl-alpha-D-glucosamine(2-) <-> UDP-N-acetyl-D-galactosamine(2-)  (cytosol)
   Genes: SA32_RS23170 or (SA32_RS23170 or WP_001265467.1 or SA32_RS16165)

11. UDP-N-acetylglucosamine acyltransferase, EC 2.3.1.129
   (R)-3-Hydroxytetradecanoyl-[acyl-carrier protein] + UDP-N-acetyl-alpha-D-glucosamine(2-) <-> acyl carrier protein + UDP-3-O-(3-hydroxytetradecanoyl)-N-acetylglucosamine  (cytosol)
   Genes: SA32_RS27030 or WP_000565950.1

12. UDP-N-acetylglucosamine 1-carboxyvinyltransferase (EC 2.5.1.7)
   Phosphoenolpyruvate + UDP-N-acetyl-alpha-D-glucosamine(2-) <-> hydrogenphosphate + UDP-N-acetyl-3-O-(1-carboxyvinyl)-D-glucosamine  (cytosol)
   Genes: SA32_RS10090 or WP_000357288.1

13. N-Acetylglucosamine-6-Phosphate Deacetylase, EC 3.5.1.25
   N-acetyl-D-glucosamine 6-phosphate(2-) + Water -> Acetate + D-Glucosamine 6-phosphate  (cytosol)
   Genes: WP_000271186.1 or SA32_RS28290

14. Glucosamine-6-Phosphate Deaminase, EC 3.5.99.6
   D-Glucosamine 6-phosphate + Water -> D-Fructose 6-phosphate + Ammonium  (cytosol)
   Genes: WP_001237059.1 or SA32_RS28295

15. Glutamine-Fructose-6-Phosphate Transaminase, EC 2.6.1.16
   D-Fructose 6-phosphate + L-glutamine -> D-Glucosamine 6-phosphate + L-glutamate  (cytosol)
   Genes: 1265646.3.3323.peg

16. Hexosaminidase, EC 3.2.1.52
   N,N-diacetylchitobiose + Water <-> 2 N-acetyl-D-glucosamine  (cytosol)
   Genes: WP_000529340.1

17. N-Acetylglucosamine Kinase, EC 2.7.1.59
   N-acetyl-D-glucosamine + ATP -> N-acetyl-D-glucosamine 6-phosphate(2-) + ADP + proton  (cytosol)

18. CDPglucose 4,6-hydro-lyase, EC 4.2.1.45
   CDPglucose -> CDP-4-dehydro-6-deoxy-D-glucose + Water  (cytosol)
   Genes: SA32_RS16155 or (SA32_RS25165 or WP_024140492.1)

19. UDPglucosamine 4-epimerase
   UDP-glucosamine <-> UDP-galactosamine  (cytosol)
   Genes: SA32_RS16165 or WP_001265467.1 or SA32_RS23170

20. Hexokinase (D-Glucosamine:ATP), EC 2.7.1.1, 2.7.1.8
   ATP + D-Glucosamine -> ADP + D-Glucosamine 6-phosphate + proton  (cytosol)

Genes: SA32_RS26210, WP_000816454.1, WP_001029668.1, SA32_RS10250, WP_000271186.1, SA32_RS28290, WP_000529340.1, SA32_RS10240, WP_000054439.1, SA32_RS10235, WP_000208983.1, WP_000830109.1, SA32_RS16155, SA32_RS25165, WP_024140492.1, SA32_RS16165, WP_001265467.1, SA32_RS23170, WP_001237059.1, SA32_RS28295, 1265646.3.3323.peg, WP_000011233.1, SA32_RS21625, SA32_RS21620, SA32_RS27030, WP_000565950.1, SA32_RS10090, WP_000357288.1, 1265646.3.3324_5_4.peg

Subsystem: Aminosugar metabolism